Reactions with no subsystem in an organism or community that the file does not name
Subsystem of bin5.mdl (vicru93/Community-scale-metabolic-modelling-in-AD), a genome-scale metabolic model of an organism or community that the file does not name. It holds 91 reactions and 206 genes.

- ATP + CoA + fa6 → PPi + AMP + fa6coa in the cytosol. FACOAL160(ISO) (EC 6.2.1.3), encoded by bin5.fa_assembly.RAST.CDS.73_mRNA and bin5.fa_assembly.RAST.CDS.515_mRNA and bin5.fa_assembly.RAST.CDS.769 and bin5.fa_assembly.RAST.CDS.516 and bin5.fa_assembly.RAST.CDS.106_mRNA and bin5.fa_assembly.RAST.CDS.106 and bin5.fa_assembly.RAST.CDS.73 and bin5.fa_assembly.RAST.CDS.516_mRNA and bin5.fa_assembly.RAST.CDS.769_mRNA and bin5.fa_assembly.RAST.CDS.515.
- Glycerol-3-phosphate + fa6coa → CoA + 1-isohexadecanoyl-sn-glycerol 3-phosphate in the cytosol. isohexadecanoyl-glycerol-3-phosphate O-acyltransferase (EC 2.3.1.15), encoded by bin5.fa_assembly.RAST.CDS.1111 and bin5.fa_assembly.RAST.CDS.1111_mRNA.
- ATP + 1,2-Dianteisoheptadecanoyl-sn-glycerol ⇌ ADP + 1,2-dianteisoheptadecanoyl-sn-glycerol 3-phosphate in the cytosol. anteisoheptadecanoyl-Diacylglycerol kinase (EC 2.7.1.107), encoded by bin5.fa_assembly.RAST.CDS.886_mRNA and bin5.fa_assembly.RAST.CDS.886.
- CTP + 1,2-dianteisoheptadecanoyl-sn-glycerol 3-phosphate → PPi + H+ + CDP-1,2-dianteisoheptadecanoylglycerol in the cytosol. anteisoheptadecanoyl-phosphatidate cytidylyltransferase (EC 2.7.7.41), encoded by bin5.fa_assembly.RAST.CDS.1320 and bin5.fa_assembly.RAST.CDS.1320_mRNA.
- Glycerol-3-phosphate + CDP-1,2-dianteisoheptadecanoylglycerol ⇌ CMP + Dianteisoheptadecanoylphosphatidylglycerophosphate in the cytosol. anteisoheptadecanoyl-CDPdiacylglycerol:sn-glycerol-3-phosphate 3-phosphatidyltransferase (EC 2.7.8.5), encoded by bin5.fa_assembly.RAST.CDS.651_mRNA and bin5.fa_assembly.RAST.CDS.651.
- H2O + Gly-Phe ⇌ Glycine + L-Phenylalanine in the cytosol. Gly-Phe aminopeptidase (EC 3.4.11.2), encoded by (bin5.fa_assembly.RAST.CDS.555 and bin5.fa_assembly.RAST.CDS.945 and bin5.fa_assembly.RAST.CDS.945_mRNA and bin5.fa_assembly.RAST.CDS.555_mRNA) or (bin5.fa_assembly.RAST.CDS.1220_mRNA and bin5.fa_assembly.RAST.CDS.1220).
- H2O + L-alanylglycine ⇌ Glycine + L-Alanine in the cytosol. aminopeptidase (EC 3.4.13.18), encoded by (bin5.fa_assembly.RAST.CDS.555 and bin5.fa_assembly.RAST.CDS.945 and bin5.fa_assembly.RAST.CDS.945_mRNA and bin5.fa_assembly.RAST.CDS.555_mRNA) or (bin5.fa_assembly.RAST.CDS.1220_mRNA and bin5.fa_assembly.RAST.CDS.1220).
- H2O + Gly-Tyr ⇌ Glycine + L-Tyrosine in the cytosol. Gly-Try aminopeptidase (EC 3.4.11.2), encoded by (bin5.fa_assembly.RAST.CDS.555 and bin5.fa_assembly.RAST.CDS.945 and bin5.fa_assembly.RAST.CDS.945_mRNA and bin5.fa_assembly.RAST.CDS.555_mRNA) or (bin5.fa_assembly.RAST.CDS.1220_mRNA and bin5.fa_assembly.RAST.CDS.1220).
- H2O + Gly-Gln ⇌ Glycine + L-Glutamine in the cytosol. aminopeptidase (EC 3.4.13.18), encoded by (bin5.fa_assembly.RAST.CDS.555 and bin5.fa_assembly.RAST.CDS.945 and bin5.fa_assembly.RAST.CDS.945_mRNA and bin5.fa_assembly.RAST.CDS.555_mRNA) or (bin5.fa_assembly.RAST.CDS.1220_mRNA and bin5.fa_assembly.RAST.CDS.1220).
- H2O + Gly-Cys ⇌ Glycine + L-Cysteine in the cytosol. Gly-Cys aminopeptidase (EC 3.4.11.2), encoded by (bin5.fa_assembly.RAST.CDS.555 and bin5.fa_assembly.RAST.CDS.945 and bin5.fa_assembly.RAST.CDS.945_mRNA and bin5.fa_assembly.RAST.CDS.555_mRNA) or (bin5.fa_assembly.RAST.CDS.1220_mRNA and bin5.fa_assembly.RAST.CDS.1220).
- 0.388589 L-Glutamate + 27.685 H2O + 35.595 ATP + 0.904338 Glycine + 0.759012 L-Alanine + 0.506271 L-Lysine + 0.356206 L-Aspartate + 0.437557 L-Arginine + 0.388589 L-Glutamine + 0.318295 L-Serine + 0.226677 L-Methionine + 0.0837204 L-Tryptophan + 0.274066 L-Phenylalanine + 0.21404 L-Tyrosine + 0.135058 L-Cysteine + 0.665814 L-Leucine + 0.140587 L-Histidine + 0.326983 L-Proline + 0.356206 L-Asparagine + 0.624744 L-Valine + 0.374372 L-Threonine + 0.428869 L-Isoleucine → Protein + 35.595 ADP + 35.595 Phosphate + 35.595 H+ in the cytosol. Protein synthesis (B. subtilis), encoded by bin5.fa_assembly.RAST.CDS.948 and bin5.fa_assembly.RAST.CDS.1163_mRNA and bin5.fa_assembly.RAST.CDS.951_mRNA and bin5.fa_assembly.RAST.CDS.1465 and bin5.fa_assembly.RAST.CDS.938 and bin5.fa_assembly.RAST.CDS.846_mRNA and bin5.fa_assembly.RAST.CDS.935_mRNA and bin5.fa_assembly.RAST.CDS.545_mRNA and bin5.fa_assembly.RAST.CDS.470_mRNA and bin5.fa_assembly.RAST.CDS.846 and bin5.fa_assembly.RAST.CDS.941 and bin5.fa_assembly.RAST.CDS.911 and bin5.fa_assembly.RAST.CDS.860 and bin5.fa_assembly.RAST.CDS.562 and bin5.fa_assembly.RAST.CDS.564_mRNA and bin5.fa_assembly.RAST.CDS.1283 and bin5.fa_assembly.RAST.CDS.552 and bin5.fa_assembly.RAST.CDS.862_mRNA and bin5.fa_assembly.RAST.CDS.1019 and bin5.fa_assembly.RAST.CDS.145 and bin5.fa_assembly.RAST.CDS.1465_mRNA and bin5.fa_assembly.RAST.CDS.951 and bin5.fa_assembly.RAST.CDS.955_mRNA and bin5.fa_assembly.RAST.CDS.960 and bin5.fa_assembly.RAST.CDS.562_mRNA and bin5.fa_assembly.RAST.CDS.558 and bin5.fa_assembly.RAST.CDS.559 and bin5.fa_assembly.RAST.CDS.811_mRNA and bin5.fa_assembly.RAST.CDS.559_mRNA and bin5.fa_assembly.RAST.CDS.566_mRNA and bin5.fa_assembly.RAST.CDS.918_mRNA and bin5.fa_assembly.RAST.CDS.120_mRNA and bin5.fa_assembly.RAST.CDS.567_mRNA and bin5.fa_assembly.RAST.CDS.1455_mRNA and bin5.fa_assembly.RAST.CDS.961 and bin5.fa_assembly.RAST.CDS.1196_mRNA and bin5.fa_assembly.RAST.CDS.566 and bin5.fa_assembly.RAST.CDS.953 and bin5.fa_assembly.RAST.CDS.949_mRNA and bin5.fa_assembly.RAST.CDS.153_mRNA and bin5.fa_assembly.RAST.CDS.560_mRNA and bin5.fa_assembly.RAST.CDS.858 and bin5.fa_assembly.RAST.CDS.560 and bin5.fa_assembly.RAST.CDS.716 and bin5.fa_assembly.RAST.CDS.958 and bin5.fa_assembly.RAST.CDS.44 and bin5.fa_assembly.RAST.CDS.119 and bin5.fa_assembly.RAST.CDS.957_mRNA and bin5.fa_assembly.RAST.CDS.961_mRNA and bin5.fa_assembly.RAST.CDS.911_mRNA and bin5.fa_assembly.RAST.CDS.1016 and bin5.fa_assembly.RAST.CDS.567 and bin5.fa_assembly.RAST.CDS.51 and bin5.fa_assembly.RAST.CDS.1283_mRNA and bin5.fa_assembly.RAST.CDS.935 and bin5.fa_assembly.RAST.CDS.958_mRNA and bin5.fa_assembly.RAST.CDS.565 and bin5.fa_assembly.RAST.CDS.551 and bin5.fa_assembly.RAST.CDS.545 and bin5.fa_assembly.RAST.CDS.956 and bin5.fa_assembly.RAST.CDS.1049 and bin5.fa_assembly.RAST.CDS.639 and bin5.fa_assembly.RAST.CDS.1014_mRNA and bin5.fa_assembly.RAST.CDS.1163 and bin5.fa_assembly.RAST.CDS.1466_mRNA and bin5.fa_assembly.RAST.CDS.939 and bin5.fa_assembly.RAST.CDS.634 and bin5.fa_assembly.RAST.CDS.952 and bin5.fa_assembly.RAST.CDS.952_mRNA and bin5.fa_assembly.RAST.CDS.950 and bin5.fa_assembly.RAST.CDS.641 and bin5.fa_assembly.RAST.CDS.153 and bin5.fa_assembly.RAST.CDS.957 and bin5.fa_assembly.RAST.CDS.954 and bin5.fa_assembly.RAST.CDS.937 and bin5.fa_assembly.RAST.CDS.959_mRNA and bin5.fa_assembly.RAST.CDS.959 and bin5.fa_assembly.RAST.CDS.1015_mRNA and bin5.fa_assembly.RAST.CDS.561_mRNA and bin5.fa_assembly.RAST.CDS.858_mRNA and bin5.fa_assembly.RAST.CDS.960_mRNA and bin5.fa_assembly.RAST.CDS.154_mRNA and bin5.fa_assembly.RAST.CDS.949 and bin5.fa_assembly.RAST.CDS.1455 and bin5.fa_assembly.RAST.CDS.948_mRNA and bin5.fa_assembly.RAST.CDS.716_mRNA and bin5.fa_assembly.RAST.CDS.558_mRNA and bin5.fa_assembly.RAST.CDS.1454_mRNA and bin5.fa_assembly.RAST.CDS.1018_mRNA and bin5.fa_assembly.RAST.CDS.1020_mRNA and bin5.fa_assembly.RAST.CDS.1454 and bin5.fa_assembly.RAST.CDS.1015 and bin5.fa_assembly.RAST.CDS.564 and bin5.fa_assembly.RAST.CDS.1014 and bin5.fa_assembly.RAST.CDS.134_mRNA and bin5.fa_assembly.RAST.CDS.950_mRNA and bin5.fa_assembly.RAST.CDS.3_mRNA and bin5.fa_assembly.RAST.CDS.1019_mRNA and bin5.fa_assembly.RAST.CDS.1018 and bin5.fa_assembly.RAST.CDS.862 and bin5.fa_assembly.RAST.CDS.1017 and bin5.fa_assembly.RAST.CDS.3 and bin5.fa_assembly.RAST.CDS.1196 and bin5.fa_assembly.RAST.CDS.44_mRNA and bin5.fa_assembly.RAST.CDS.120 and bin5.fa_assembly.RAST.CDS.551_mRNA and bin5.fa_assembly.RAST.CDS.939_mRNA and bin5.fa_assembly.RAST.CDS.811 and bin5.fa_assembly.RAST.CDS.1016_mRNA and bin5.fa_assembly.RAST.CDS.1020 and bin5.fa_assembly.RAST.CDS.938_mRNA and bin5.fa_assembly.RAST.CDS.134 and bin5.fa_assembly.RAST.CDS.956_mRNA and bin5.fa_assembly.RAST.CDS.918 and bin5.fa_assembly.RAST.CDS.154 and bin5.fa_assembly.RAST.CDS.119_mRNA and bin5.fa_assembly.RAST.CDS.1466 and bin5.fa_assembly.RAST.CDS.955 and bin5.fa_assembly.RAST.CDS.561 and bin5.fa_assembly.RAST.CDS.953_mRNA and bin5.fa_assembly.RAST.CDS.1302_mRNA and bin5.fa_assembly.RAST.CDS.1017_mRNA and bin5.fa_assembly.RAST.CDS.1302 and bin5.fa_assembly.RAST.CDS.145_mRNA and bin5.fa_assembly.RAST.CDS.470.
- 0.0121667 DNA + 0.544167 Protein + 0.191167 mRNA + 0.00160004 CoA + 0.00160004 ACP + 0.00160004 NAD + 0.00160004 NADP + 0.00160004 K+ + 0.00160004 Mg + 0.00160004 fe3 + 0.00160004 Ca2+ + 0.00160004 Cl- + 0.00160004 Co2+ + 0.00160004 Cu2+ + 0.00160004 FAD + 0.00160004 Fe2+ + 0.00160004 Mn2+ + 0.00160004 Sulfate + 0.00160004 Zn2+ + 0.00160004 Pyridoxal phosphate + 0.00160004 Riboflavin + 0.00160004 S-Adenosyl-L-methionine + 0.00160004 10-Formyltetrahydrofolate + 0.00160004 Tetrahydrofolate + 0.00160004 5-Methyltetrahydrofolate + 0.00160004 GSH + 0.00160004 Heme + 0.00160004 Siroheme + 0.00160004 Spermidine + 0.00160004 Putrescine + 0.00160004 TPP + 0.00160004 Ubiquinone-8 + 0.00160004 2-Demethylmenaquinone 8 + 0.00160004 Menaquinone 8 + 0.00160004 Calomide + 0.0248035 Stearoylcardiolipin (B. subtilis) + 0.0248035 Phosphatidylglycerol dioctadecanoyl + 0.0248035 phosphatidylethanolamine dioctadecanoyl + 0.0320793 Lauroyl-KDO2-lipid IV(A) + 0.0320793 Bactoprenyl diphosphate + 0.0320793 Peptidoglycan polymer (n subunits) + 40 ATP + 40 H2O → 0.00160004 apo-ACP + 39.9984 Phosphate + 0.00160004 Dimethylbenzimidazole + 0.00160004 Cobinamide + 0.0320793 Peptidoglycan polymer (n-1 subunits) + 40 ADP + 40 H+ + Biomass in the cytosol. GramNegativeBiomass, no gene assigned.
- Prenol-45n teichoic acid-glucose substituted + Peptidoglycan polymer (n-1 subunits) ⇌ H+ + Undecaprenylphosphate + glycerol teichoic acid (n=45), linked, glucose substituted in the cytosol. Teichoic acid (glucose substituted) export (EC 3.6.3.40), encoded by bin5.fa_assembly.RAST.CDS.139_mRNA and bin5.fa_assembly.RAST.CDS.139.
- Prenol-45n teichoic acid + Peptidoglycan polymer (n-1 subunits) ⇌ H+ + Undecaprenylphosphate + glycerol teichoic acid (n=45), linked, unsubstituted in the cytosol. Teichoic acid (unsubstituted) export (EC 3.6.3.40), encoded by bin5.fa_assembly.RAST.CDS.139_mRNA and bin5.fa_assembly.RAST.CDS.139.
- Prenol-45n teichoic acid-alanine substituted + Peptidoglycan polymer (n-1 subunits) ⇌ H+ + Undecaprenylphosphate + glycerol teichoic acid (n=45), linked, D-ala substituted in the cytosol. Teichoic acid (D-alanine substituted) export (EC 3.6.3.40), encoded by bin5.fa_assembly.RAST.CDS.139_mRNA and bin5.fa_assembly.RAST.CDS.139.
- Undecaprenyl-diphospho-N-acetylmuramoyl--N-acetylglucosamine-L-ala-D-glu-meso-2-6-diaminopimeloyl-D-ala-D-ala + Peptidoglycan polymer (n-1 subunits) → Bactoprenyl diphosphate + Peptidoglycan polymer (n subunits) in the cytosol. Peptidoglycan subunit synthesis, no gene assigned.
- H2O + Gly-Leu ⇌ Glycine + L-Leucine in the cytosol. Gly-Leu aminopeptidase (EC 3.4.11.2), encoded by (bin5.fa_assembly.RAST.CDS.555 and bin5.fa_assembly.RAST.CDS.945 and bin5.fa_assembly.RAST.CDS.945_mRNA and bin5.fa_assembly.RAST.CDS.555_mRNA) or (bin5.fa_assembly.RAST.CDS.1220_mRNA and bin5.fa_assembly.RAST.CDS.1220).
- H2O + Gly-Met ⇌ Glycine + L-Methionine in the cytosol. aminopeptidase (EC 3.4.13.18), encoded by (bin5.fa_assembly.RAST.CDS.555 and bin5.fa_assembly.RAST.CDS.945 and bin5.fa_assembly.RAST.CDS.945_mRNA and bin5.fa_assembly.RAST.CDS.555_mRNA) or (bin5.fa_assembly.RAST.CDS.1220_mRNA and bin5.fa_assembly.RAST.CDS.1220).
- H2O + gly-asn-L ⇌ Glycine + L-Asparagine in the cytosol. methionyl aminopeptidase, encoded by (bin5.fa_assembly.RAST.CDS.555 and bin5.fa_assembly.RAST.CDS.945 and bin5.fa_assembly.RAST.CDS.945_mRNA and bin5.fa_assembly.RAST.CDS.555_mRNA) or (bin5.fa_assembly.RAST.CDS.1220_mRNA and bin5.fa_assembly.RAST.CDS.1220).
- H2O + H+ + met-L-ala-L ⇌ L-Alanine + L-Methionine in the cytosol. methionyl aminopeptidase, encoded by (bin5.fa_assembly.RAST.CDS.555 and bin5.fa_assembly.RAST.CDS.945 and bin5.fa_assembly.RAST.CDS.945_mRNA and bin5.fa_assembly.RAST.CDS.555_mRNA) or (bin5.fa_assembly.RAST.CDS.1220_mRNA and bin5.fa_assembly.RAST.CDS.1220).
- H2O + ala-L-Thr-L ⇌ L-Alanine + L-Threonine in the cytosol. methionyl aminopeptidase, encoded by (bin5.fa_assembly.RAST.CDS.555 and bin5.fa_assembly.RAST.CDS.945 and bin5.fa_assembly.RAST.CDS.945_mRNA and bin5.fa_assembly.RAST.CDS.555_mRNA) or (bin5.fa_assembly.RAST.CDS.1220_mRNA and bin5.fa_assembly.RAST.CDS.1220).
- H2O + Ala-Gln ⇌ L-Alanine + L-Glutamine in the cytosol. aminopeptidase (EC 3.4.13.18), encoded by bin5.fa_assembly.RAST.CDS.1220_mRNA and bin5.fa_assembly.RAST.CDS.1220.
- H2O + ala-L-glu-L ⇌ L-Glutamate + L-Alanine in the cytosol. methionyl aminopeptidase, encoded by (bin5.fa_assembly.RAST.CDS.555 and bin5.fa_assembly.RAST.CDS.945 and bin5.fa_assembly.RAST.CDS.945_mRNA and bin5.fa_assembly.RAST.CDS.555_mRNA) or (bin5.fa_assembly.RAST.CDS.1220_mRNA and bin5.fa_assembly.RAST.CDS.1220).
- H2O + ala-L-asp-L ⇌ L-Alanine + L-Aspartate in the cytosol. aminopeptidase (EC 3.4.13.18), encoded by (bin5.fa_assembly.RAST.CDS.555 and bin5.fa_assembly.RAST.CDS.945 and bin5.fa_assembly.RAST.CDS.945_mRNA and bin5.fa_assembly.RAST.CDS.555_mRNA) or (bin5.fa_assembly.RAST.CDS.1220_mRNA and bin5.fa_assembly.RAST.CDS.1220).
- H2O + Ala-His ⇌ L-Alanine + L-Histidine in the cytosol. aminopeptidase (EC 3.4.13.18), encoded by (bin5.fa_assembly.RAST.CDS.555 and bin5.fa_assembly.RAST.CDS.945 and bin5.fa_assembly.RAST.CDS.945_mRNA and bin5.fa_assembly.RAST.CDS.555_mRNA) or (bin5.fa_assembly.RAST.CDS.1220_mRNA and bin5.fa_assembly.RAST.CDS.1220).
- 24 UDP-N-acetylglucosamine + Palmitoyllipoteichoic acid (n=24), linked, unsubstituted ⇌ 24 UDP + Palmitoyllipoteichoic acid (n=24), linked, N-acetyl-D-glucosamine in the cytosol. palmitoyl-lipoteichoic acid synthesis (n=24), linked, N-acetylglucosamine substituted (EC 2.7.8.-), encoded by bin5.fa_assembly.RAST.CDS.589 and bin5.fa_assembly.RAST.CDS.589_mRNA.
- H2O + gly-pro-L → Glycine + L-Proline in the cytosol. methionyl aminopeptidase, encoded by (bin5.fa_assembly.RAST.CDS.555 and bin5.fa_assembly.RAST.CDS.945 and bin5.fa_assembly.RAST.CDS.945_mRNA and bin5.fa_assembly.RAST.CDS.555_mRNA) or (bin5.fa_assembly.RAST.CDS.1220_mRNA and bin5.fa_assembly.RAST.CDS.1220).
- ATP + CoA + fa4 → PPi + AMP + fa4coa in the cytosol. FACOAL150(anteiso) (EC 6.2.1.3), encoded by bin5.fa_assembly.RAST.CDS.73_mRNA and bin5.fa_assembly.RAST.CDS.515_mRNA and bin5.fa_assembly.RAST.CDS.769 and bin5.fa_assembly.RAST.CDS.516 and bin5.fa_assembly.RAST.CDS.106_mRNA and bin5.fa_assembly.RAST.CDS.106 and bin5.fa_assembly.RAST.CDS.73 and bin5.fa_assembly.RAST.CDS.516_mRNA and bin5.fa_assembly.RAST.CDS.769_mRNA and bin5.fa_assembly.RAST.CDS.515.
- Glycerol-3-phosphate + fa4coa → CoA + 1-anteisopentadecanoyl-sn-glycerol 3-phosphate in the cytosol. anteisopentadecanoyl-glycerol-3-phosphate O-acyltransferase (EC 2.3.1.15), encoded by bin5.fa_assembly.RAST.CDS.1111 and bin5.fa_assembly.RAST.CDS.1111_mRNA.
- ATP + 1,2-Diisopentadecanoyl-sn-glycerol ⇌ ADP + 1,2-diisopentadecanoyl-sn-glycerol 3-phosphate in the cytosol. isopentadecanoyl-Diacylglycerol kinase (EC 2.7.1.107), encoded by bin5.fa_assembly.RAST.CDS.886_mRNA and bin5.fa_assembly.RAST.CDS.886.
- CTP + 1,2-diisopentadecanoyl-sn-glycerol 3-phosphate → PPi + H+ + CDP-1,2-diisopentadecanoylglycerol in the cytosol. isopentadecanoyl-phosphatidate cytidylyltransferase (EC 2.7.7.41), encoded by bin5.fa_assembly.RAST.CDS.1320 and bin5.fa_assembly.RAST.CDS.1320_mRNA.
- Glycerol-3-phosphate + CDP-1,2-diisopentadecanoylglycerol ⇌ CMP + Diisopentadecanoylphosphatidylglycerophosphate in the cytosol. isopentadecanoyl-CDPdiacylglycerol:sn-glycerol-3-phosphate 3-phosphatidyltransferase (EC 2.7.8.5), encoded by bin5.fa_assembly.RAST.CDS.651_mRNA and bin5.fa_assembly.RAST.CDS.651.
- 24 UDP-N-acetylglucosamine + Anteisopentadecanoyllipoteichoic acid (n=24), linked, unsubstituted ⇌ 24 UDP + Anteisopentadecanoyllipoteichoic acid (n=24), linked, N-acetyl-D-glucosamine in the cytosol. anteisopentadecanoyl-lipoteichoic acid synthesis (n=24), linked, N-acetylglucosamine substituted (EC 2.7.8.-), encoded by bin5.fa_assembly.RAST.CDS.589 and bin5.fa_assembly.RAST.CDS.589_mRNA.
- Acetyl-CoA + Carboxybiotin-carboxyl-carrier protein → Malonyl-CoA + Holo-[carboxylase] in the cytosol. Acetyl-CoA:carbon-dioxide ligase (ADP-forming) (EC 6.4.1.2), encoded by bin5.fa_assembly.RAST.CDS.1214.
- H2O + NAD + Aminoacetaldehyde → NADH + Glycine + 2 H+ in the cytosol. aldehyde dehydrogenase (aminoacetaldehyde, NAD), encoded by bin5.fa_assembly.RAST.CDS.193_mRNA and bin5.fa_assembly.RAST.CDS.193.
- H2O + Ala-Leu → L-Alanine + L-Leucine in the cytosol. aminopeptidase (EC 3.4.13.18), encoded by (bin5.fa_assembly.RAST.CDS.555 and bin5.fa_assembly.RAST.CDS.945 and bin5.fa_assembly.RAST.CDS.945_mRNA and bin5.fa_assembly.RAST.CDS.555_mRNA) or (bin5.fa_assembly.RAST.CDS.1220_mRNA and bin5.fa_assembly.RAST.CDS.1220).
- ATP + CoA + fa12 → PPi + AMP + fa12coa in the cytosol. FACOAL170(anteiso) (EC 6.2.1.3), encoded by bin5.fa_assembly.RAST.CDS.73_mRNA and bin5.fa_assembly.RAST.CDS.515_mRNA and bin5.fa_assembly.RAST.CDS.769 and bin5.fa_assembly.RAST.CDS.516 and bin5.fa_assembly.RAST.CDS.106_mRNA and bin5.fa_assembly.RAST.CDS.106 and bin5.fa_assembly.RAST.CDS.73 and bin5.fa_assembly.RAST.CDS.516_mRNA and bin5.fa_assembly.RAST.CDS.769_mRNA and bin5.fa_assembly.RAST.CDS.515.
- Glycerol-3-phosphate + fa12coa → CoA + 1-anteisoheptadecanoyl-sn-glycerol 3-phosphate in the cytosol. anteisoheptadecanoyl-glycerol-3-phosphate O-acyltransferase (EC 2.3.1.15), encoded by bin5.fa_assembly.RAST.CDS.1111 and bin5.fa_assembly.RAST.CDS.1111_mRNA.
- ATP + 1,2-Diisohexadecanoyl-sn-glycerol → ADP + 1,2-diisohexadecanoyl-sn-glycerol 3-phosphate in the cytosol. isohexadecanoyl-Diacylglycerol kinase (EC 2.7.1.107), encoded by bin5.fa_assembly.RAST.CDS.886_mRNA and bin5.fa_assembly.RAST.CDS.886.
- CTP + 1,2-diisohexadecanoyl-sn-glycerol 3-phosphate → PPi + H+ + CDP-1,2-diisohexadecanoylglycerol in the cytosol. isohexadecanoyl-phosphatidate cytidylyltransferase (EC 2.7.7.41), encoded by bin5.fa_assembly.RAST.CDS.1320 and bin5.fa_assembly.RAST.CDS.1320_mRNA.
- Glycerol-3-phosphate + CDP-1,2-diisohexadecanoylglycerol ⇌ CMP + Diisohexadecanoylphosphatidylglycerophosphate in the cytosol. isohexadecanoyl-CDPdiacylglycerol:sn-glycerol-3-phosphate 3-phosphatidyltransferase (EC 2.7.8.5), encoded by bin5.fa_assembly.RAST.CDS.651_mRNA and bin5.fa_assembly.RAST.CDS.651.
- ATP + 1,2-Diisoheptadecanoyl-sn-glycerol ⇌ ADP + 1,2-diisoheptadecanoyl-sn-glycerol 3-phosphate in the cytosol. isoheptadecanoyl-Diacylglycerol kinase (EC 2.7.1.107), encoded by bin5.fa_assembly.RAST.CDS.886_mRNA and bin5.fa_assembly.RAST.CDS.886.
- CTP + 1,2-diisoheptadecanoyl-sn-glycerol 3-phosphate → PPi + H+ + CDP-1,2-diisoheptadecanoylglycerol in the cytosol. isoheptadecanoyl-phosphatidate cytidylyltransferase (EC 2.7.7.41), encoded by bin5.fa_assembly.RAST.CDS.1320 and bin5.fa_assembly.RAST.CDS.1320_mRNA.
- Glycerol-3-phosphate + CDP-1,2-diisoheptadecanoylglycerol ⇌ CMP + Diisoheptadecanoylphosphatidylglycerophosphate in the cytosol. isoheptadecanoyl-CDPdiacylglycerol:sn-glycerol-3-phosphate 3-phosphatidyltransferase (EC 2.7.8.5), encoded by bin5.fa_assembly.RAST.CDS.651_mRNA and bin5.fa_assembly.RAST.CDS.651.
- Glycerol-3-phosphate + Myristoyl-CoA → CoA + 1-tetradecanoyl-sn-glycerol 3-phosphate in the cytosol. myristoyl-glycerol-3-phosphate O-acyltransferase (EC 2.3.1.15), encoded by bin5.fa_assembly.RAST.CDS.1111 and bin5.fa_assembly.RAST.CDS.1111_mRNA.
- 24 UDP-N-acetylglucosamine + Isopentadecanoyllipoteichoic acid (n=24), linked, unsubstituted ⇌ 24 UDP + Isopentadecanoyllipoteichoic acid (n=24), linked, N-acetyl-D-glucosamine in the cytosol. isopentadecanoyl-lipoteichoic acid synthesis (n=24), linked, N-acetylglucosamine substituted (EC 2.7.8.-), encoded by bin5.fa_assembly.RAST.CDS.589 and bin5.fa_assembly.RAST.CDS.589_mRNA.
- ATP + 1,2-Dianteisopentadecanoyl-sn-glycerol ⇌ ADP + 1,2-dianteisopentadecanoyl-sn-glycerol 3-phosphate in the cytosol. anteisopentadecanoyl-Diacylglycerol kinase (EC 2.7.1.107), encoded by bin5.fa_assembly.RAST.CDS.886_mRNA and bin5.fa_assembly.RAST.CDS.886.
- CTP + 1,2-dianteisopentadecanoyl-sn-glycerol 3-phosphate → PPi + H+ + CDP-1,2-dianteisopentadecanoylglycerol in the cytosol. anteisopentadecanoyl-phosphatidate cytidylyltransferase (EC 2.7.7.41), encoded by bin5.fa_assembly.RAST.CDS.1320 and bin5.fa_assembly.RAST.CDS.1320_mRNA.
- Glycerol-3-phosphate + CDP-1,2-dianteisopentadecanoylglycerol ⇌ CMP + Dianteisopentadecanoylphosphatidylglycerophosphate in the cytosol. anteisopentadecanoyl-CDPdiacylglycerol:sn-glycerol-3-phosphate 3-phosphatidyltransferase (EC 2.7.8.5), encoded by bin5.fa_assembly.RAST.CDS.651_mRNA and bin5.fa_assembly.RAST.CDS.651.
- 0.516638 dATP + 0.516638 dGTP + 0.516638 dCTP + 0.516638 TTP → DNA + 2.06655 PPi in the cytosol. DNA synthesis, encoded by bin5.fa_assembly.RAST.CDS.122 and bin5.fa_assembly.RAST.CDS.122_mRNA and bin5.fa_assembly.RAST.CDS.649_mRNA and bin5.fa_assembly.RAST.CDS.359_mRNA and bin5.fa_assembly.RAST.CDS.411_mRNA and bin5.fa_assembly.RAST.CDS.1_mRNA and bin5.fa_assembly.RAST.CDS.359 and bin5.fa_assembly.RAST.CDS.1331 and bin5.fa_assembly.RAST.CDS.224_mRNA and bin5.fa_assembly.RAST.CDS.793 and bin5.fa_assembly.RAST.CDS.1331_mRNA and bin5.fa_assembly.RAST.CDS.649 and bin5.fa_assembly.RAST.CDS.1315 and bin5.fa_assembly.RAST.CDS.1315_mRNA and bin5.fa_assembly.RAST.CDS.987_mRNA and bin5.fa_assembly.RAST.CDS.987 and bin5.fa_assembly.RAST.CDS.828 and bin5.fa_assembly.RAST.CDS.411 and bin5.fa_assembly.RAST.CDS.224 and bin5.fa_assembly.RAST.CDS.1314 and bin5.fa_assembly.RAST.CDS.1 and bin5.fa_assembly.RAST.CDS.828_mRNA and bin5.fa_assembly.RAST.CDS.793_mRNA and bin5.fa_assembly.RAST.CDS.1314_mRNA.
- ATP + DKH → ADP + H+ + DKHP in the cytosol. ATP:5-dehydro-2-deoxy-D-gluconate 6-phosphotransferase, encoded by bin5.fa_assembly.RAST.CDS.613_mRNA and bin5.fa_assembly.RAST.CDS.613.
- ATP + CoA + fa1 → PPi + AMP + fa1coa in the cytosol. FACOAL140(ISO) (EC 6.2.1.3), encoded by bin5.fa_assembly.RAST.CDS.73_mRNA and bin5.fa_assembly.RAST.CDS.515_mRNA and bin5.fa_assembly.RAST.CDS.769 and bin5.fa_assembly.RAST.CDS.516 and bin5.fa_assembly.RAST.CDS.106_mRNA and bin5.fa_assembly.RAST.CDS.106 and bin5.fa_assembly.RAST.CDS.73 and bin5.fa_assembly.RAST.CDS.516_mRNA and bin5.fa_assembly.RAST.CDS.769_mRNA and bin5.fa_assembly.RAST.CDS.515.
- Glycerol-3-phosphate + fa1coa → CoA + 1-isotetradecanoyl-sn-glycerol 3-phosphate in the cytosol. isotetradecanoyl-glycerol-3-phosphate O-acyltransferase (EC 2.3.1.15), encoded by bin5.fa_assembly.RAST.CDS.1111 and bin5.fa_assembly.RAST.CDS.1111_mRNA.
- H2O + alpha-Methyl-D-glucoside ⇌ D-Glucose + Methanol in the cytosol. beta-glucosidase (methyl-alpha-D-glucoside) (EC 3.2.1.21), encoded by bin5.fa_assembly.RAST.CDS.658_mRNA and bin5.fa_assembly.RAST.CDS.658.
- H2O + beta-Methylglucoside ⇌ D-Glucose + Methanol in the cytosol. beta-glucosidase (EC 3.2.1.21), encoded by bin5.fa_assembly.RAST.CDS.658_mRNA and bin5.fa_assembly.RAST.CDS.658.
- H+ + Glycerol-3-phosphate + Palmitoyl-CoA → CoA + 1-hexadecanoyl-sn-glycerol 3-phosphate in the cytosol. glycerol-3-phosphate: acyl-coa acyltransferase (16:0) (EC 2.3.1.15), encoded by bin5.fa_assembly.RAST.CDS.1111 and bin5.fa_assembly.RAST.CDS.1111_mRNA.
- ATP + CoA + fa11 → PPi + AMP + fa11coa in the cytosol. FACOAL170(ISO) (EC 6.2.1.3), encoded by bin5.fa_assembly.RAST.CDS.73_mRNA and bin5.fa_assembly.RAST.CDS.515_mRNA and bin5.fa_assembly.RAST.CDS.769 and bin5.fa_assembly.RAST.CDS.516 and bin5.fa_assembly.RAST.CDS.106_mRNA and bin5.fa_assembly.RAST.CDS.106 and bin5.fa_assembly.RAST.CDS.73 and bin5.fa_assembly.RAST.CDS.516_mRNA and bin5.fa_assembly.RAST.CDS.769_mRNA and bin5.fa_assembly.RAST.CDS.515.
- Glycerol-3-phosphate + fa11coa → CoA + 1-isoheptadecanoyl-sn-glycerol 3-phosphate in the cytosol. isoheptadecanoyl-glycerol-3-phosphate O-acyltransferase (EC 2.3.1.15), encoded by bin5.fa_assembly.RAST.CDS.1111 and bin5.fa_assembly.RAST.CDS.1111_mRNA.
- 24 UDP-N-acetylglucosamine + Stearoyllipoteichoic acid (n=24), linked, unsubstituted ⇌ 24 UDP + Stearoyllipoteichoic acid (n=24), linked, N-acetyl-D-glucosamine in the cytosol. stearoyl-lipoteichoic acid synthesis (n=24), linked, N-acetylglucosamine substituted (EC 2.7.8.-), encoded by bin5.fa_assembly.RAST.CDS.589 and bin5.fa_assembly.RAST.CDS.589_mRNA.
- ATP + CoA + fa3 → PPi + AMP + fa3coa in the cytosol. FACOAL150(ISO) (EC 6.2.1.3), encoded by bin5.fa_assembly.RAST.CDS.73_mRNA and bin5.fa_assembly.RAST.CDS.515_mRNA and bin5.fa_assembly.RAST.CDS.769 and bin5.fa_assembly.RAST.CDS.516 and bin5.fa_assembly.RAST.CDS.106_mRNA and bin5.fa_assembly.RAST.CDS.106 and bin5.fa_assembly.RAST.CDS.73 and bin5.fa_assembly.RAST.CDS.516_mRNA and bin5.fa_assembly.RAST.CDS.769_mRNA and bin5.fa_assembly.RAST.CDS.515.
- Glycerol-3-phosphate + fa3coa → CoA + 1-isopentadecanoyl-sn-glycerol 3-phosphate in the cytosol. isopentadecanoyl-glycerol-3-phosphate O-acyltransferase (EC 2.3.1.15), encoded by bin5.fa_assembly.RAST.CDS.1111 and bin5.fa_assembly.RAST.CDS.1111_mRNA.
- 24 UDP-N-acetylglucosamine + Isohexadecanoyllipoteichoic acid (n=24), linked, unsubstituted ⇌ 24 UDP + Isohexadecanoyllipoteichoic acid (n=24), linked, N-acetyl-D-glucosamine in the cytosol. isohexadecanoyl-lipoteichoic acid synthesis (n=24), linked, N-acetylglucosamine substituted (EC 2.7.8.-), encoded by bin5.fa_assembly.RAST.CDS.589 and bin5.fa_assembly.RAST.CDS.589_mRNA.
- CoA + Indolepyruvate + Oxidizedferredoxin ⇌ CO2 + S-2-(Indol-3-yl)acetyl-CoA + Reducedferredoxin in the cytosol. 3-(indol-3-yl)pyruvate:ferredoxin oxidoreductase (decarboxylating,CoA-indole-acetylating) (EC 1.2.7.8), encoded by bin5.fa_assembly.RAST.CDS.913_mRNA and bin5.fa_assembly.RAST.CDS.1294 and bin5.fa_assembly.RAST.CDS.1294_mRNA and bin5.fa_assembly.RAST.CDS.913.
- Phosphate + Glycogen ⇌ Glucose-1-phosphate + glycogen(n-1) in the cytosol. 1,4-alpha-glucan-branching enzyme, encoded by bin5.fa_assembly.RAST.CDS.1295_mRNA and bin5.fa_assembly.RAST.CDS.1295.
- 0.524496 ATP + 0.644609 GTP + 0.400378 CTP + 0.432409 UTP → mRNA + 2.00189 PPi in the cytosol. mRNA synthesis, encoded by bin5.fa_assembly.RAST.CDS.978 and bin5.fa_assembly.RAST.CDS.805_mRNA and bin5.fa_assembly.RAST.CDS.457_mRNA and bin5.fa_assembly.RAST.CDS.360 and bin5.fa_assembly.RAST.CDS.936 and bin5.fa_assembly.RAST.CDS.805 and bin5.fa_assembly.RAST.CDS.1074 and bin5.fa_assembly.RAST.CDS.360_mRNA and bin5.fa_assembly.RAST.CDS.1074_mRNA and bin5.fa_assembly.RAST.CDS.978_mRNA and bin5.fa_assembly.RAST.CDS.936_mRNA and bin5.fa_assembly.RAST.CDS.1443 and bin5.fa_assembly.RAST.CDS.457 and bin5.fa_assembly.RAST.CDS.1443_mRNA.
- 24 UDP-N-acetylglucosamine + Myristoyllipoteichoic acid (n=24), linked, unsubstituted ⇌ 24 UDP + Myristoyllipoteichoic acid (n=24), linked, N-acetyl-D-glucosamine in the cytosol. myristoyl-lipoteichoic acid synthesis (n=24), linked, N-acetylglucosamine substituted (EC 2.7.8.-), encoded by bin5.fa_assembly.RAST.CDS.589 and bin5.fa_assembly.RAST.CDS.589_mRNA.
- ATP + 1,2-Diisotetradecanoyl-sn-glycerol ⇌ ADP + 1,2-diisotetradecanoyl-sn-glycerol 3-phosphate in the cytosol. isotetradecanoyl-Diacylglycerol kinase (EC 2.7.1.107), encoded by bin5.fa_assembly.RAST.CDS.886_mRNA and bin5.fa_assembly.RAST.CDS.886.
- CTP + 1,2-diisotetradecanoyl-sn-glycerol 3-phosphate → PPi + H+ + CDP-1,2-diisotetradecanoylglycerol in the cytosol. isotetradecanoyl-phosphatidate cytidylyltransferase (EC 2.7.7.41), encoded by bin5.fa_assembly.RAST.CDS.1320 and bin5.fa_assembly.RAST.CDS.1320_mRNA.
- Glycerol-3-phosphate + CDP-1,2-diisotetradecanoylglycerol ⇌ CMP + Diisotetradecanoylphosphatidylglycerophosphate in the cytosol. isotetradecanoyl-CDPdiacylglycerol:sn-glycerol-3-phosphate 3-phosphatidyltransferase (EC 2.7.8.5), encoded by bin5.fa_assembly.RAST.CDS.651_mRNA and bin5.fa_assembly.RAST.CDS.651.
- 24 UDP-N-acetylglucosamine + Isotetradecanoyllipoteichoic acid (n=24), linked, unsubstituted ⇌ 24 UDP + Isotetradecanoyllipoteichoic acid (n=24), linked, N-acetyl-D-glucosamine in the cytosol. isotetradecanoyl-lipoteichoic acid synthesis (n=24), linked, N-acetylglucosamine substituted (EC 2.7.8.-), encoded by bin5.fa_assembly.RAST.CDS.589 and bin5.fa_assembly.RAST.CDS.589_mRNA.
- Isopentenyldiphosphate + trans,trans,cis-Geranylgeranyl diphosphate → PPi + H+ + ditrans,dicis-Pentaprenyl diphosphate in the cytosol. trans,trans,cis-geranylgeranyl-diphosphate:isopentenyl-diphosphategeranylgeranylcistransferase (EC 2.5.1.31, 2.5.1.-), encoded by bin5.fa_assembly.RAST.CDS.1313 and bin5.fa_assembly.RAST.CDS.1313_mRNA.
- Isopentenyldiphosphate + ditrans,dicis-Pentaprenyl diphosphate → PPi + H+ + ditrans,tricis-Hexaprenyl diphosphate in the cytosol. ditrans,dicis-pentaprenyl-diphosphate:isopentenyl-diphosphatepentaprenylcistransferase (EC 2.5.1.31, 2.5.1.-), encoded by bin5.fa_assembly.RAST.CDS.1313 and bin5.fa_assembly.RAST.CDS.1313_mRNA.
- Isopentenyldiphosphate + ditrans,tricis-Hexaprenyl diphosphate → PPi + H+ + ditrans,tetracis-Heptaprenyl diphosphate in the cytosol. ditrans,tricis-hexaprenyl-diphosphate:isopentenyl-diphosphatehexaprenylcistransferase (EC 2.5.1.31, 2.5.1.-), encoded by bin5.fa_assembly.RAST.CDS.1313 and bin5.fa_assembly.RAST.CDS.1313_mRNA.
- Isopentenyldiphosphate + ditrans,tetracis-Heptaprenyl diphosphate → PPi + H+ + ditrans,pentacis-Octaprenyl diphosphate in the cytosol. ditrans,tetracis-heptaprenyl-diphosphate:isopentenyl-diphosphateheptaprenylcistransferase (EC 2.5.1.31, 2.5.1.-), encoded by bin5.fa_assembly.RAST.CDS.1313 and bin5.fa_assembly.RAST.CDS.1313_mRNA.
- Isopentenyldiphosphate + ditrans,pentacis-Octaprenyl diphosphate → PPi + H+ + ditrans,hexacis-Nonaprenyl diphosphate in the cytosol. ditrans,pentacis-octaprenyl-diphosphate:isopentenyl-diphosphateoctaprenylcistransferase (EC 2.5.1.31, 2.5.1.-), encoded by bin5.fa_assembly.RAST.CDS.1313 and bin5.fa_assembly.RAST.CDS.1313_mRNA.
- Isopentenyldiphosphate + ditrans,hexacis-Nonaprenyl diphosphate → PPi + H+ + all trans Decaprenyl diphosphate in the cytosol. ditrans,hexacis-nonaprenyl-diphosphate:isopentenyl-diphosphatenonaprenylcistransferase (EC 2.5.1.31, 2.5.1.-), encoded by bin5.fa_assembly.RAST.CDS.1313 and bin5.fa_assembly.RAST.CDS.1313_mRNA.
- Isopentenyldiphosphate + all trans Decaprenyl diphosphate → PPi + H+ + Bactoprenyl diphosphate in the cytosol. di-trans,poly-cis-decaprenyl-diphosphate:isopentenyl-diphosphate undecaprenylcistransferase (EC 2.5.1.31, 2.5.1.-), encoded by bin5.fa_assembly.RAST.CDS.1313 and bin5.fa_assembly.RAST.CDS.1313_mRNA.
- H2O + 5-Hydroxyisourate → CO2 + H+ + (R)-Allantoin in the cytosol. rxn04132, no gene assigned.
- H2O + 5-Hydroxyisourate → CO2 + H+ + Allantoin in the cytosol. rxn04133, no gene assigned.
- NH3 + Glyoxalate → H2O + Iminoglycine in the cytosol. RXN-13329, no gene assigned.
- S-Adenosyl-L-methionine + Putrescine → CO2 + 5-Methylthioadenosine + Spermidine in the cytosol. Spermidine synthase, no gene assigned.
- Isopentenyldiphosphate + all-trans-Heptaprenyl diphosphate → Farnesylfarnesylgeraniol + PPi + H+ in the cytosol. rxn12008 (EC 2.5.1.-), no gene assigned.
- 2 Phosphatidylglycerol dioctadecanoyl → Glycerol + Stearoylcardiolipin (B. subtilis) in the cytosol. stearoyl-cardiolipin synthase, no gene assigned.
- H+ + strcoa + 1-octadecanoyl-sn-glycerol 3-phosphate → CoA + 1,2-dioctadecanoyl-sn-glycerol 3-phosphate in the cytosol. stearoyl-1-acylglycerol-3-phosphate O-acyltransferase (EC 2.3.1.51), no gene assigned.
- H2O + NH3 + Acetylphosphate + trdox → Phosphate + Glycine + H+ + trdrd in the cytosol. acetyl-phosphate ammonia:thioredoxin disulfide oxidoreductase(glycine-forming) (EC 1.21.4.2), no gene assigned.
- CoA + (R)-3-Hydroxydecanoyl-[acyl-carrier protein] → (S)-Hydroxydecanoyl-CoA + ACP in the cytosol. rhamnosyltransferase chain A, no gene assigned.
- Myristoyl-CoA + ACP → CoA + Myristoyl-ACP in the cytosol. [Acyl-carrier-protein] acetyltransferase, no gene assigned.
- NAD + Myristoyl-ACP → NADH + 2 H+ + Tetradecenoyl-ACP in the cytosol. Myristoyl-[acyl-carrier protein] synthase, no gene assigned.
- H2O + Tetradecenoyl-ACP → HMA in the cytosol. (3R)-3-Hydroxypalmitoyl-[acyl-carrier-protein] hydro-lyase, no gene assigned.
- Lauroyl-CoA + ACP → CoA + Dodecanoyl-ACP in the cytosol. [Acyl-carrier-protein] acetyltransferase, no gene assigned.
- NADH + H+ + (2E)-Decenoyl-CoA → NAD + Decanoyl-CoA in the cytosol. acyl-CoA dehydrogenase (decanoyl-CoA), no gene assigned.